Helicobacter pylori 26695 (Bhagyasri20/ScRNA_seq): Lysine metabolism
Organism: Helicobacter pylori 26695
3 reactions and 3 genes.
The model file names no subsystems; reactions are grouped by the subsystem or pathway that their identifiers have in BiGG, VMH, KEGG or MetaCyc, so a group may be only a fragment of its pathway.

reaction | equation | compartment | EC | gene rule | PMID
APENTAMAH: 5-Aminopentanamide amidohydrolase | 5-Aminopentanamide + H2O => 5-Aminopentanoate + Ammonium | cytosol | 3.5.1.30 | 85962.8.peg.320 | -
4HTHDS: 4-hydroxy-tetrahydrodipicolinate synthase | L-Aspartate 4-semialdehyde + Pyruvate <=> 4-hydroxy-tetrahydrodipicolinate + H2O + H+ | cytosol | - | 85962.8.1061.peg | -
4HTHDR: 4-hydroxy-tetrahydrodipicolinate reductase | 4-hydroxy-tetrahydrodipicolinate + H+ + NADH <=> H2O + NAD+ + 2,3,4,5-Tetrahydrodipicolinate | cytosol | - | 85962.8.536.peg | -